Ubiquinone and other terpenoid-quinone biosynthesis in an organism or community that the file does not name
Subsystem of 699034.5.PATRIC.KEGGprot.bhi (csbl/cdifficile_diet_interactions), a genome-scale metabolic model of an organism or community that the file does not name. It holds 15 reactions and 27 genes.
The model file names no subsystems; reactions are grouped by the subsystem or pathway that their identifiers have in BiGG, VMH, KEGG or MetaCyc, so a group may be only a fragment of its pathway.
Gene identifiers with a prefix, such as cdf:CD630_15490, appear to be sequence matches in KEGG and can belong to other species.

- L-Tyrosine + 2-Oxoglutarate ⇌ p-hydroxyphenylpyruvate + L-Glutamate in the cytosol. Tyrosine Transaminase (EC 2.6.1.1, 2.6.1.5, 2.6.1.57), encoded by cdf:CD630_15490 or cdc:CD196_2223 or cdf:CD630_01070 or pdc:CDIF630_03092 or cdf:CD630_13390 or cdc:CD196_2064 or mdv:C5Q96_00430 or tep:TepRe1_2041.
- O2 + p-hydroxyphenylpyruvate → Homogentisate + CO2 in the cytosol. 4-Hydroxyphenylpyruvate-Dioxygenase-Rxn.E (EC 1.13.11.27), encoded by eta:ETA_15010.
- delta-Tocopherol + S-Adenosyl-L-methionine → beta-Tocopherol + S-Adenosyl-homocysteine + H+ in the cytosol. RXN-2562 (EC 2.1.1.95), encoded by plp:Ple7327_2620 or syp:SYNPCC7002_A1791.
- 2-Octaprenyl-3-methyl-5-hydroxy-6-methoxy-1,4-benzoquinone + S-Adenosyl-L-methionine ⇌ Ubiquinone-8 + S-Adenosyl-homocysteine + 3 H+ in the cytosol. R05614 (EC 2.1.1.64), encoded by abao:BEQ56_10890 or dmz:X794_02625 or bsaf:BSL056_18985 or caci:CLOAM1842.
- 2-Octaprenyl-6-hydroxyphenol + S-Adenosyl-L-methionine ⇌ 2-Octaprenyl-6-methoxyphenol + S-Adenosyl-homocysteine + H+ in the cytosol. S-Adenosyl-L-Methionine:3-(All-Trans-Octaprenyl)Benzene-1,2-Diol 2-O-Methyltransferase (EC 2.1.1.222), encoded by abao:BEQ56_10890 or dmz:X794_02625 or bsaf:BSL056_18985 or caci:CLOAM1842.
- 3-Polyprenylcatechol + S-Adenosyl-L-methionine ⇌ 2-Polyprenyl-6-methoxyphenol + S-Adenosyl-homocysteine + H+ in the cytosol. S-Adenosyl-L-Methionine:3-Polyprenylcatechol 1-O-Methyltransferase; (EC 2.1.1.-, 2.1.1.222), encoded by abao:BEQ56_10890 or dmz:X794_02625 or bsaf:BSL056_18985 or caci:CLOAM1842.
- 2-Polyprenyl-3-methyl-5-hydroxy-6-methoxy-1,4-benzoquinone + S-Adenosyl-L-methionine ⇌ Q + S-Adenosyl-homocysteine in the cytosol. R08781 (EC 2.1.1.114, 2.1.1.64), encoded by abao:BEQ56_10890 or dmz:X794_02625 or bsaf:BSL056_18985 or caci:CLOAM1842.
- 2-Polyprenyl-6-methoxy-1,4-benzoquinone + S-Adenosyl-L-methionine ⇌ 2-Polyprenyl-3-methyl-6-methoxy-1,4-benzoquinone + S-Adenosyl-homocysteine + H+ in the cytosol. R08774 (EC 2.1.1.201), encoded by abat:CFX1CAM_1193 or ppac:PAP_00210 or sali:L593_04045.
- 2dmmq7 + S-Adenosyl-L-methionine ⇌ S-Adenosyl-homocysteine + H+ + mql7 in the cytosol. S-Adenosyl-L-Methione:Demethylmenaquinone Methyltransferase (EC 2.1.1.163), encoded by abat:CFX1CAM_1193 or ppac:PAP_00210 or sali:L593_04045.
- Demethylmenaquinol + S-Adenosyl-L-methionine ⇌ S-Adenosyl-homocysteine + H+ + Menaquinol in the cytosol. S-adenosyl-L-methione:demethylmenaquinol methyltransferase (EC 2.1.1.163), encoded by abat:CFX1CAM_1193 or ppac:PAP_00210 or sali:L593_04045.
- mql7 + NADH + H+ ⇌ Menaquinol + NAD in the cytosol. Nadh:Menaquinone Oxidoreductase (EC 1.6.5.2), encoded by dat:HRM2_16600 or cdf:CD630_08100 or rpj:N234_36945 or dto:TOL2_C35980 or bbp:BBPR_1114 or dwd:DSCW_49790 or cdc:CD196_1330 or mhi:Mhar_2273.
- gamma-Tocopherol + S-Adenosyl-L-methionine → Vitamin E + S-Adenosyl-homocysteine + H+ in the cytosol. S-adenosyl-L-methionine:gamma-tocopherol 5-O-methyltransferase (EC 2.1.1.95), encoded by plp:Ple7327_2620 or syp:SYNPCC7002_A1791.
- 2-Octaprenyl-6-methoxy-1,4-benzoquinone + S-Adenosyl-L-methionine → 2-Octaprenyl-3-methyl-6-methoxy-1,4-benzoquinone + S-Adenosyl-homocysteine + H+ in the cytosol. rxn03397_c (EC 2.1.1.201), encoded by abat:CFX1CAM_1193 or ppac:PAP_00210 or sali:L593_04045.
- Demethylphylloquinone + S-Adenosyl-L-methionine → Vitamin K1 + S-Adenosyl-homocysteine + H+ in the cytosol. rxn04674 (EC 2.1.1.163), encoded by abat:CFX1CAM_1193 or ppac:PAP_00210 or sali:L593_04045.
- 2-Polyprenylphenol + CO2 ⇌ 4-Hydroxy-3-polyprenylbenzoate + H+ in the cytosol. 4-hydroxy-3-polyprenylbenzoate carboxy-lyase (EC 4.1.1.-), encoded by din:Selin_2041.